Pathway: Streptomycin biosynthesis - Klebsiella sp. MPUS7
KEGG pathway klp00521
Organism: Klebsiella sp. MPUS7 (Prokaryotes > Bacteria > Enterobacteria > Klebsiella)
Projected from a reference pathway through KEGG orthologs, so not all of it need apply to this organism.
Only part of this genome's gene assignments is listed here.
Class: Metabolism > Biosynthesis of other secondary metabolites

Streptomycin is an aminocyclitol-aminoglycoside antibiotic produced by Streptomyces griseus. Streptomycin consists of aminocyclitol (streptidine), 6-deoxyhexose (streptose), and N-methyl-L-glucosamine moieties, which are formed by independent biosynthetic pathways. All of the moieties are derived from D-glucose. The streptidine moiety is synthesized via myo-inositol, which is then oxidized at C-1 and transaminated to give scyllo-inosamine. After phosphorylation, the compound is transamidinated by arginine. The same procedure is repeated at the C-3 position. The streptose moiety is made from D-glucose via a dTDP-glucose pathway. The exact biosynthetic route for the N-methyl-L-glucosamine moiety is unknown, though the biosynthetic gene cluster have been proposed.

dTDP-L-Rha biosynthesis, Glc-1P => dTDP-L-Rha (module M00793, partly present)
1. D-Glucose 1-phosphate => dTDP-glucose. dTTP + D-Glucose 1-phosphate <=> Diphosphate + dTDP-glucose (R02328, EC 2.7.7.24). Catalysed by glucose-1-phosphate thymidylyltransferase: rfbA (GUC22_26115).
2. dTDP-glucose => dTDP-4-oxo-6-deoxy-D-glucose. dTDP-glucose <=> dTDP-4-oxo-6-deoxy-D-glucose + H2O (R06513, EC 4.2.1.46). Catalysed by dTDP-glucose 4,6-dehydratase: rffG (GUC22_26120).
3. dTDP-4-oxo-6-deoxy-D-glucose => dTDP-4-dehydro-beta-L-rhamnose. Reaction R06514.
4. dTDP-4-dehydro-beta-L-rhamnose => dTDP-L-rhamnose. Reaction R02777.
